# Microbial metabolism in diverse environments - Bacillus cereus ATCC 14579 (part 2 of 2)
KEGG pathway bce01120
Organism: Bacillus cereus ATCC 14579 (Prokaryotes > Bacteria > Bacilli > Bacillus)
Projected from a reference pathway through KEGG orthologs, so not all of it need apply to this organism.

[Further reactions]
  Pyruvate <=> Acetyl-CoA. Pyruvate + CoA + NAD+ <=> Acetyl-CoA + CO2 + NADH + H+ (R00209, EC 1.2.1.104). Catalysed by pyruvate dehydrogenase E1 component subunit alpha: BC3973; pyruvate dehydrogenase E1 component subunit beta: BC3972; dihydrolipoyl dehydrogenase: BC2776, BC3970, BC4160; pyruvate dehydrogenase E2 component (dihydrolipoyllysine-residue acetyltransferase): BC2777, BC3971.
  Pyruvate <=> Acetyl-CoA. Acetyl-CoA + Formate <=> CoA + Pyruvate (R00212, EC 2.3.1.54). Catalysed by formate C-acetyltransferase: BC0491.
  Succinate semialdehyde <=> Succinate. Succinate semialdehyde + NAD+ + H2O <=> Succinate + NADH + H+ (R00713, EC 1.2.1.16). Catalysed by succinate-semialdehyde dehydrogenase / glutarate-semialdehyde dehydrogenase: BC0357, BC2241.
  Succinate semialdehyde <=> Succinate. Succinate semialdehyde + NADP+ + H2O <=> Succinate + NADPH + H+ (R00714, EC 1.2.1.16, 1.2.1.79). Catalysed by succinate-semialdehyde dehydrogenase / glutarate-semialdehyde dehydrogenase: BC0357, BC2241.
  (S)-3-Hydroxybutanoyl-CoA <=> Acetoacetyl-CoA. (S)-3-Hydroxybutanoyl-CoA + NADP+ <=> Acetoacetyl-CoA + NADPH + H+ (R01976, EC 1.1.1.157). Catalysed by 3-hydroxybutyryl-CoA dehydrogenase: BC5343.
  L-Glutamate <=> L-Glutamine. 2 L-Glutamate + NADP+ <=> L-Glutamine + 2-Oxoglutarate + NADPH + H+ (R00114, EC 1.4.1.13). Catalysed by glutamate synthase (NADPH) large chain: BC0511.
  L-Glutamate <=> 2-Oxoglutarate. L-Glutamate + NAD+ + H2O <=> 2-Oxoglutarate + Ammonia + NADH + H+ (R00243, EC 1.4.1.2). Catalysed by glutamate dehydrogenase: BC1491.
  2-Oxoglutarate <=> Succinyl-CoA. 2-Oxoglutarate + CoA + NAD+ <=> Succinyl-CoA + CO2 + NADH + H+ (R08549, EC 1.2.1.105). Catalysed by 2-oxoglutarate dehydrogenase E1 component: BC1252; dihydrolipoyl dehydrogenase: BC2776, BC3970, BC4160; 2-oxoglutarate dehydrogenase E2 component (dihydrolipoamide succinyltransferase): BC1251.
  4-Aminobutanoate <=> Succinate semialdehyde. 4-Aminobutanoate + 2-Oxoglutarate <=> Succinate semialdehyde + L-Glutamate (R01648, EC 2.6.1.19). Catalysed by 4-aminobutyrate aminotransferase / (S)-3-amino-2-methylpropionate transaminase / 5-aminovalerate transaminase: BC0355.
  L-Glutamyl-tRNA(Glu) <=> (S)-4-Amino-5-oxopentanoate. L-Glutamyl-tRNA(Glu) + NADPH + H+ <=> (S)-4-Amino-5-oxopentanoate + tRNA(Glu) + NADP+ (R04109, EC 1.2.1.70). Catalysed by glutamyl-tRNA reductase: BC4473.
  (S)-4-Amino-5-oxopentanoate <=> 5-Aminolevulinate. 5-Aminolevulinate <=> (S)-4-Amino-5-oxopentanoate (R02272, EC 5.4.3.8). Catalysed by glutamate-1-semialdehyde 2,1-aminomutase: BC0512, BC4468.
  5-Aminolevulinate <=> Porphobilinogen. 2 5-Aminolevulinate <=> Porphobilinogen + 2 H2O (R00036, EC 4.2.1.24). Catalysed by porphobilinogen synthase: BC4469.
  Porphobilinogen <=> Hydroxymethylbilane. 4 Porphobilinogen + H2O <=> Hydroxymethylbilane + 4 Ammonia (R00084, EC 2.5.1.61). Catalysed by hydroxymethylbilane synthase: BC4471.
  Hydroxymethylbilane <=> Uroporphyrinogen III. Hydroxymethylbilane <=> Uroporphyrinogen III + H2O (R03165, EC 4.2.1.75). Catalysed by uroporphyrinogen-III synthase: BC4470; uroporphyrinogen III methyltransferase / synthase: BC2134.
  Uroporphyrinogen III <=> Precorrin 2. 2 S-Adenosyl-L-methionine + Uroporphyrinogen III <=> 2 S-Adenosyl-L-homocysteine + Precorrin 2 (R03194, EC 2.1.1.107). Catalysed by uroporphyrin-III C-methyltransferase: BC1426; uroporphyrinogen III methyltransferase / synthase: BC2134.
  Isocitrate <=> Glyoxylate. Isocitrate <=> Succinate + Glyoxylate (R00479, EC 4.1.3.1). Catalysed by isocitrate/methylisocitrate lyase: BC1128.
  3-Phospho-D-glycerate <=> 3-Phosphonooxypyruvate. 3-Phospho-D-glycerate + NAD+ <=> 3-Phosphonooxypyruvate + NADH + H+ (R01513, EC 1.1.1.95). Catalysed by D-3-phosphoglycerate dehydrogenase / 2-oxoglutarate reductase: BC3248.
  D-Glyceraldehyde 3-phosphate <=> 3-Phospho-D-glycerate. D-Glyceraldehyde 3-phosphate + NADP+ + H2O <=> 3-Phospho-D-glycerate + NADPH + H+ (R01058, EC 1.2.1.9). Catalysed by glyceraldehyde-3-phosphate dehydrogenase (NADP+): BC0868.
  Glycerone phosphate <=> Methylglyoxal. Glycerone phosphate <=> Methylglyoxal + Orthophosphate (R01016, EC 4.2.3.3). Catalysed by methylglyoxal synthase: BC1533.
  D-Ribose 5-phosphate <=> 5-Phospho-alpha-D-ribose 1-diphosphate. ATP + D-Ribose 5-phosphate <=> AMP + 5-Phospho-alpha-D-ribose 1-diphosphate (R01049, EC 2.7.6.1). Catalysed by ribose-phosphate pyrophosphokinase: BC0055.
  D-Lysine <=> 6-Amino-2-oxohexanoate. D-Lysine + 2-Oxo acid <=> 6-Amino-2-oxohexanoate + D-Amino acid (R02851, EC 2.6.1.21). Catalysed by D-alanine transaminase: BC2209, BC5233.
  L-Serine <=> O-Acetyl-L-serine. L-Serine + Acetyl-CoA <=> O-Acetyl-L-serine + CoA (R00586, EC 2.3.1.30). Catalysed by serine O-acetyltransferase: BC0109.
  Hydrogen sulfide + O-Acetyl-L-serine <=> Acetate + L-Cysteine. O-Acetyl-L-serine + Hydrogen sulfide <=> L-Cysteine + Acetate (R00897, EC 2.5.1.47). Catalysed by cysteine synthase: BC0075, BC1763.
  L-Serine <=> 5,10-Methylenetetrahydromethanopterin. L-Serine + 5,6,7,8-Tetrahydromethanopterin <=> 5,10-Methylenetetrahydromethanopterin + Glycine + H2O (R09099, EC 2.1.2.1). Catalysed by glycine hydroxymethyltransferase: BC5316.
  2-Phospho-D-glycerate <=> 3-Phospho-D-glycerate (R01518, EC 5.4.2.11, 5.4.2.12). Catalysed by 2,3-bisphosphoglycerate-dependent phosphoglycerate mutase: BC1691, BC2059, BC2435, BC3745, BC4971; 2,3-bisphosphoglycerate-independent phosphoglycerate mutase: BC5136.
  alpha-D-Glucose 6-phosphate <=> beta-D-Fructose 6-phosphate (R02740, EC 5.3.1.9). Catalysed by glucose-6-phosphate isomerase: BC4898.
  Homogentisate <=> 4-Maleylacetoacetate. Homogentisate + Oxygen <=> 4-Maleylacetoacetate (R02519, EC 1.13.11.5). Catalysed by homogentisate 1,2-dioxygenase: BC0254.
  Formate <=> CO2. Formate + NAD+ <=> H+ + CO2 + NADH (R00519, EC 1.17.1.9). Catalysed by formate dehydrogenase major subunit: BC0589, BC3573.
  2,3-Dihydroxytoluene <=> 2-Hydroxy-6-keto-2,4-heptadienoate. 2,3-Dihydroxytoluene + Oxygen <=> 2-Hydroxy-6-keto-2,4-heptadienoate (R04089, EC 1.13.11.2). Catalysed by catechol 2,3-dioxygenase: BC3532, BC4354.
  S-(Hydroxymethyl)glutathione <=> S-Formylglutathione. S-(Hydroxymethyl)glutathione + NAD+ <=> S-Formylglutathione + NADH + H+ (R06983, EC 1.1.1.284). Catalysed by S-(hydroxymethyl)glutathione dehydrogenase / alcohol dehydrogenase: BC3092.
  D-Gluconic acid <=> 6-Phospho-D-gluconate. ATP + D-Gluconic acid <=> ADP + 6-Phospho-D-gluconate (R01737, EC 2.7.1.12). Catalysed by gluconokinase: BC2223, BC3369.
  D-Gluconic acid <=> 2-Keto-D-gluconic acid. D-Gluconic acid + NADP+ <=> 2-Keto-D-gluconic acid + NADPH + H+ (R01739, EC 1.1.1.215). Catalysed by glyoxylate/hydroxypyruvate/2-ketogluconate reductase: BC4903.
  L-Aspartate 4-semialdehyde <=> (2S,4S)-4-Hydroxy-2,3,4,5-tetrahydrodipicolinate. L-Aspartate 4-semialdehyde + Pyruvate <=> (2S,4S)-4-Hydroxy-2,3,4,5-tetrahydrodipicolinate + H2O (R10147, EC 4.3.3.7). Catalysed by 4-hydroxy-tetrahydrodipicolinate synthase: BC2833, BC3797.
  3-Hydroxypimeloyl-CoA <=> 3-Oxopimeloyl-CoA. 3-Hydroxypimeloyl-CoA + NAD+ <=> 3-Oxopimeloyl-CoA + NADH + H+ (R05305, EC 1.1.1.35). Catalysed by 3-hydroxyacyl-CoA dehydrogenase: BC5004.
  3-Oxopimeloyl-CoA <=> Glutaryl-CoA. 3-Oxopimeloyl-CoA + CoA <=> Glutaryl-CoA + Acetyl-CoA (R05586, EC 2.3.1.16). Catalysed by acetyl-CoA acyltransferase: BC5003.
  Acrylic acid <=> Acrylamide. Acrylic acid + Ammonia <=> Acrylamide + H2O (R05551, EC 3.5.1.4). Catalysed by amidase: BC2537.
  3'-Phosphoadenylyl sulfate <=> Adenylyl sulfate. 3'-Phosphoadenylyl sulfate + H2O <=> Adenylyl sulfate + Orthophosphate (R00508, EC 3.1.3.7). Catalysed by bifunctional oligoribonuclease and PAP phosphatase NrnA: BC4608.
  O-Succinyl-L-homoserine + Hydrogen sulfide <=> L-Homocysteine + Succinate (R01288, EC 2.5.1.48). Catalysed by cystathionine gamma-synthase: BC4253.
  Hydrogen sulfide <=> Polysulfide. n Hydrogen sulfide + n Quinone <=> Polysulfide + n Hydroquinone (R10152, EC 1.8.5.4). Catalysed by sulfide:quinone oxidoreductase: BC3512.
  Thiosulfate <=> Sulfite. Thiosulfate + Cyanide ion <=> Sulfite + Thiocyanate (R01931, EC 2.8.1.1). Catalysed by thiosulfate/3-mercaptopyruvate sulfurtransferase: BC1576.
  Carbamoyl phosphate <=> Ammonia + CO2. ATP + Ammonia + HCO3- <=> ADP + Carbamoyl phosphate + H2O (R00150, EC 2.7.2.2). Catalysed by carbamate kinase: BC0409.
  D-Glucose 1-phosphate <=> UDP-glucose. UTP + D-Glucose 1-phosphate <=> Diphosphate + UDP-glucose (R00289, EC 2.7.7.9). Catalysed by UTP--glucose-1-phosphate uridylyltransferase: BC4918, BC5275.
  UDP-glucose <=> UDP-glucuronate. UDP-glucose + H2O + 2 NAD+ <=> UDP-glucuronate + 2 NADH + 2 H+ (R00286, EC 1.1.1.22). Catalysed by UDPglucose 6-dehydrogenase: BC5202.
  Ethanol <=> Acetaldehyde. Ethanol + NAD+ <=> Acetaldehyde + NADH + H+ (R00754, EC 1.1.1.1). Catalysed by alcohol dehydrogenase: BC2529; S-(hydroxymethyl)glutathione dehydrogenase / alcohol dehydrogenase: BC3092; acetaldehyde dehydrogenase / alcohol dehydrogenase: BC4365; alcohol dehydrogenase, propanol-preferring: BC2220.
  D-Fructose 1-phosphate <=> Glycerone phosphate. D-Fructose 1-phosphate <=> Glycerone phosphate + D-Glyceraldehyde (R02568, EC 4.1.2.13). Catalysed by fructose-bisphosphate aldolase, class II: BC5335.
  beta-D-Glucose <=> D-Glucono-1,5-lactone. beta-D-Glucose + NAD+ <=> D-Glucono-1,5-lactone + NADH + H+ (R01520, EC 1.1.1.47). Catalysed by glucose 1-dehydrogenase: BC4715.
  beta-D-Glucose <=> D-Glucono-1,5-lactone. beta-D-Glucose + NADP+ <=> D-Glucono-1,5-lactone + NADPH + H+ (R01521, EC 1.1.1.47). Catalysed by glucose 1-dehydrogenase: BC4715.
  beta-D-Glucose <=> beta-D-Glucose 6-phosphate. ATP + beta-D-Glucose <=> ADP + beta-D-Glucose 6-phosphate (R01600, EC 2.7.1.2). Catalysed by glucokinase: BC4260.
  alpha-D-Glucose <=> alpha-D-Glucose 6-phosphate. ATP + alpha-D-Glucose <=> ADP + alpha-D-Glucose 6-phosphate (R01786, EC 2.7.1.2). Catalysed by glucokinase: BC4260.
  D-Glucose 1-phosphate <=> alpha-D-Glucose 6-phosphate (R00959, EC 5.4.2.2). Catalysed by phosphoglucomutase: BC4919.
  Butanal <=> Butanoyl-CoA. Butanal + CoA + NAD+ <=> Butanoyl-CoA + NADH + H+ (R01172, EC 1.2.1.10). Catalysed by acetaldehyde dehydrogenase / alcohol dehydrogenase: BC4365.
  Butanoyl-CoA <=> Crotonoyl-CoA. Butanoyl-CoA + FAD <=> FADH2 + Crotonoyl-CoA (R01175, EC 1.3.8.1). Catalysed by butyryl-CoA dehydrogenase: BC5341.
  L-Homoserine <=> O-Phospho-L-homoserine. ATP + L-Homoserine <=> ADP + O-Phospho-L-homoserine (R01771, EC 2.7.1.39). Catalysed by homoserine kinase: BC1966.
  O-Phospho-L-homoserine <=> L-Threonine. O-Phospho-L-homoserine + H2O <=> L-Threonine + Orthophosphate (R01466, EC 4.2.3.1). Catalysed by threonine synthase: BC1965.
  L-Homoserine <=> L-Aspartate 4-semialdehyde. L-Homoserine + NAD+ <=> L-Aspartate 4-semialdehyde + NADH + H+ (R01773, EC 1.1.1.3). Catalysed by homoserine dehydrogenase: BC1964, BC2548, BC5404.
  L-Homoserine <=> L-Aspartate 4-semialdehyde. L-Homoserine + NADP+ <=> L-Aspartate 4-semialdehyde + NADPH + H+ (R01775, EC 1.1.1.3). Catalysed by homoserine dehydrogenase: BC1964, BC2548, BC5404.
  L-Homoserine <=> O-Succinyl-L-homoserine. Succinyl-CoA + L-Homoserine <=> CoA + O-Succinyl-L-homoserine (R01777, EC 2.3.1.46). Catalysed by homoserine O-acetyltransferase/O-succinyltransferase: BC4730; homoserine O-succinyltransferase/O-acetyltransferase: BC5405.
  (S)-Lactate <=> Pyruvate. (S)-Lactate + NAD+ <=> Pyruvate + NADH + H+ (R00703, EC 1.1.1.27). Catalysed by L-lactate dehydrogenase: BC1924, BC4870, BC4996.
  N-Succinyl-LL-2,6-diaminoheptanedioate <=> LL-2,6-Diaminoheptanedioate. N-Succinyl-LL-2,6-diaminoheptanedioate + H2O <=> Succinate + LL-2,6-Diaminoheptanedioate (R02734, EC 3.5.1.18). Catalysed by succinyl-diaminopimelate desuccinylase: BC4702.
  LL-2,6-Diaminoheptanedioate <=> meso-2,6-Diaminoheptanedioate (R02735, EC 5.1.1.7). Catalysed by diaminopimelate epimerase: BC4936.
  meso-2,6-Diaminoheptanedioate <=> L-Lysine. meso-2,6-Diaminoheptanedioate <=> L-Lysine + CO2 (R00451, EC 4.1.1.20). Catalysed by diaminopimelate decarboxylase: BC1419.
  L-Fuculose 1-phosphate <=> (S)-Lactaldehyde + Glycerone phosphate. L-Fuculose 1-phosphate <=> Glycerone phosphate + (S)-Lactaldehyde (R02262, EC 4.1.2.17). Catalysed by L-fuculose-phosphate aldolase: BC0380.
  D-Fructose <=> D-Fructose 1-phosphate. Protein N(pi)-phospho-L-histidine + D-Fructose <=> Protein histidine + D-Fructose 1-phosphate (R03232, EC 2.7.1.202). Catalysed by fructose PTS system EIIBC or EIIC component: BC3718.
  D-Allose 6-phosphate <=> D-Allulose 6-phosphate (R09030, EC 5.3.1.6). Catalysed by ribose 5-phosphate isomerase B: BC5318.
  3-Hydroxy-3-(4-methylpent-3-en-1-yl)glutaryl-CoA <=> 7-Methyl-3-oxo-6-octenoyl-CoA. 3-Hydroxy-3-(4-methylpent-3-en-1-yl)glutaryl-CoA <=> 7-Methyl-3-oxo-6-octenoyl-CoA + Acetate (R08090, EC 4.1.3.4). Catalysed by hydroxymethylglutaryl-CoA lyase: BC2486.
  7-Methyl-3-oxo-6-octenoyl-CoA <=> 5-Methylhex-4-enoyl-CoA + Acetyl-CoA. 7-Methyl-3-oxo-6-octenoyl-CoA + CoA <=> 5-Methylhex-4-enoyl-CoA + Acetyl-CoA (R08091, EC 2.3.1.16). Catalysed by acetyl-CoA acyltransferase: BC5003.
  5-Methyl-3-oxo-4-hexenoyl-CoA <=> 3-Methylcrotonyl-CoA. 5-Methyl-3-oxo-4-hexenoyl-CoA + CoA <=> 3-Methylcrotonyl-CoA + Acetyl-CoA (R08095, EC 2.3.1.16). Catalysed by acetyl-CoA acyltransferase: BC5003.
  2-Aminoethylphosphonate <=> Phosphonoacetaldehyde. 2-Aminoethylphosphonate + Pyruvate <=> Phosphonoacetaldehyde + L-Alanine (R04152, EC 2.6.1.37). Catalysed by 2-aminoethylphosphonate-pyruvate transaminase: BC1327.
  O-Phospho-L-serine <=> 3-Phosphonooxypyruvate. O-Phospho-L-serine + 2-Oxoglutarate <=> 3-Phosphonooxypyruvate + L-Glutamate (R04173, EC 2.6.1.52). Catalysed by phosphoserine aminotransferase: BC3249.
  2,3,4,5-Tetrahydrodipicolinate <=> (2S,4S)-4-Hydroxy-2,3,4,5-tetrahydrodipicolinate. 2,3,4,5-Tetrahydrodipicolinate + NAD+ + H2O <=> (2S,4S)-4-Hydroxy-2,3,4,5-tetrahydrodipicolinate + NADH + H+ (R04198, EC 1.17.1.8). Catalysed by 4-hydroxy-tetrahydrodipicolinate reductase: BC1532.
  2,3,4,5-Tetrahydrodipicolinate <=> (2S,4S)-4-Hydroxy-2,3,4,5-tetrahydrodipicolinate. 2,3,4,5-Tetrahydrodipicolinate + NADP+ + H2O <=> (2S,4S)-4-Hydroxy-2,3,4,5-tetrahydrodipicolinate + NADPH + H+ (R04199, EC 1.17.1.8). Catalysed by 4-hydroxy-tetrahydrodipicolinate reductase: BC1532.
  N-Succinyl-LL-2,6-diaminoheptanedioate <=> N-Succinyl-2-L-amino-6-oxoheptanedioate. N-Succinyl-LL-2,6-diaminoheptanedioate + 2-Oxoglutarate <=> N-Succinyl-2-L-amino-6-oxoheptanedioate + L-Glutamate (R04475, EC 2.6.1.17). Catalysed by acetylornithine/N-succinyldiaminopimelate aminotransferase: BC3007, BC4127.
  3-Sulfocatechol <=> 2-Hydroxymuconate. 3-Sulfocatechol + Oxygen + H2O <=> 2-Hydroxymuconate + Sulfite (R07795, EC 1.13.11.2). Catalysed by catechol 2,3-dioxygenase: BC3532, BC4354.
  Parathion <=> Paraoxon. Parathion + [Reduced NADPH---hemoprotein reductase] + Oxygen <=> Paraoxon + [Oxidized NADPH---hemoprotein reductase] + Sulfur + H2O (R05259, EC 1.14.14.1). Catalysed by cytochrome P450 / NADPH-cytochrome P450 reductase: BC3211.
  Chloroacetaldehyde <=> Chloroacetic acid. Chloroacetaldehyde + NAD+ + H2O <=> Chloroacetic acid + NADH + H+ (R05286, EC 1.2.1.3). Catalysed by aldehyde dehydrogenase (NAD+): BC1285, BC2832, BC3555.
  Chloroacetic acid <=> Glycolate. Chloroacetic acid + H2O <=> Glycolate + Hydrochloric acid (R05287, EC 3.8.1.2). Catalysed by 2-haloacid dehalogenase: BC3334, BC5408.
  trans-3-Chloro-2-propene-1-ol <=> trans-3-Chloroallyl aldehyde. trans-3-Chloro-2-propene-1-ol + NAD+ <=> trans-3-Chloroallyl aldehyde + NADH + H+ (R05233, EC 1.1.1.1). Catalysed by alcohol dehydrogenase: BC2529; S-(hydroxymethyl)glutathione dehydrogenase / alcohol dehydrogenase: BC3092; acetaldehyde dehydrogenase / alcohol dehydrogenase: BC4365; alcohol dehydrogenase, propanol-preferring: BC2220.
  trans-3-Chloroallyl aldehyde <=> trans-3-Chloroacrylic acid. trans-3-Chloroallyl aldehyde + H2O <=> trans-3-Chloroacrylic acid + 2 H+ (R05237, EC 1.2.1.3). Catalysed by aldehyde dehydrogenase (NAD+): BC1285, BC2832, BC3555.
  cis-3-Chloro-2-propene-1-ol <=> cis-3-Chloroallyl aldehyde. cis-3-Chloro-2-propene-1-ol + NAD+ <=> cis-3-Chloroallyl aldehyde + NADH + H+ (R05234, EC 1.1.1.1). Catalysed by alcohol dehydrogenase: BC2529; S-(hydroxymethyl)glutathione dehydrogenase / alcohol dehydrogenase: BC3092; acetaldehyde dehydrogenase / alcohol dehydrogenase: BC4365; alcohol dehydrogenase, propanol-preferring: BC2220.
  cis-3-Chloroallyl aldehyde <=> cis-3-Chloroacrylic acid. cis-3-Chloroallyl aldehyde + H2O <=> cis-3-Chloroacrylic acid + 2 H+ (R05238, EC 1.2.1.3). Catalysed by aldehyde dehydrogenase (NAD+): BC1285, BC2832, BC3555.
  3-Vinylcatechol <=> 2-Hydroxy-6-oxoocta-2,4,7-trienoate. 3-Vinylcatechol + Oxygen <=> 2-Hydroxy-6-oxoocta-2,4,7-trienoate (R05404, EC 1.13.11.2). Catalysed by catechol 2,3-dioxygenase: BC3532, BC4354.
  Benzoylacetyl-CoA <=> Benzoyl-CoA. Benzoylacetyl-CoA + CoA <=> Benzoyl-CoA + Acetyl-CoA (R05506, EC 2.3.1.16). Catalysed by acetyl-CoA acyltransferase: BC5003.
  4-Chlorocatechol <=> 5-Chloro-2-hydroxymuconic semialdehyde. 4-Chlorocatechol + Oxygen <=> 5-Chloro-2-hydroxymuconic semialdehyde (R05406, EC 1.13.11.2). Catalysed by catechol 2,3-dioxygenase: BC3532, BC4354.
  1-Hydroxymethylnaphthalene <=> 1-Naphthaldehyde. 1-Hydroxymethylnaphthalene + NAD+ <=> 1-Naphthaldehyde + NADH + H+ (R06917, EC 1.1.1.1). Catalysed by alcohol dehydrogenase: BC2529; S-(hydroxymethyl)glutathione dehydrogenase / alcohol dehydrogenase: BC3092; acetaldehyde dehydrogenase / alcohol dehydrogenase: BC4365; alcohol dehydrogenase, propanol-preferring: BC2220.
  (2-Naphthyl)methanol <=> 2-Naphthaldehyde. (2-Naphthyl)methanol + NAD+ <=> 2-Naphthaldehyde + NADH + H+ (R06927, EC 1.1.1.1). Catalysed by alcohol dehydrogenase: BC2529; S-(hydroxymethyl)glutathione dehydrogenase / alcohol dehydrogenase: BC3092; acetaldehyde dehydrogenase / alcohol dehydrogenase: BC4365; alcohol dehydrogenase, propanol-preferring: BC2220.
  2-Phenylacetamide <=> Phenylacetic acid. 2-Phenylacetamide + H2O <=> Phenylacetic acid + Ammonia (R02540, EC 3.5.1.4). Catalysed by amidase: BC2537.
  3-Hydroxy-5-oxohexanoate <=> 3-Hydroxy-5-oxohexanoyl-CoA. 3-Hydroxy-5-oxohexanoate + Acetyl-CoA <=> 3-Hydroxy-5-oxohexanoyl-CoA + Acetate (R07832, EC 2.8.3.8). Catalysed by acetate CoA/acetoacetate CoA-transferase alpha subunit: BC2246; acetate CoA/acetoacetate CoA-transferase beta subunit: BC2247.
  Benzamide <=> Benzoate. Benzamide + H2O <=> Benzoate + Ammonia (R05590, EC 3.5.1.4). Catalysed by amidase: BC2537.
  Trinitrotoluene <=> 4-Hydroxylamino-2,6-dinitrotoluene. Trinitrotoluene + 2 NADPH + 2 H+ <=> 4-Hydroxylamino-2,6-dinitrotoluene + 2 NADP+ + H2O (R08014, EC 1.-.-.-). Catalysed by N-ethylmaleimide reductase: BC3647.
  Trinitrotoluene <=> 4-Hydroxylamino-2,6-dinitrotoluene. Trinitrotoluene + 2 NADH + 2 H+ <=> 4-Hydroxylamino-2,6-dinitrotoluene + 2 NAD+ + H2O (R08017, EC 1.-.-.-). Catalysed by N-ethylmaleimide reductase: BC3647.
  Trinitrotoluene <=> 2-Hydroxylamino-4,6-dinitrotoluene. Trinitrotoluene + 2 NADH + 2 H+ <=> 2-Hydroxylamino-4,6-dinitrotoluene + 2 NAD+ + H2O (R08042, EC 1.-.-.-). Catalysed by N-ethylmaleimide reductase: BC3647.
  L-Fucose <=> L-Fucono-1,5-lactone. L-Fucose + NAD+ <=> L-Fucono-1,5-lactone + NADH + H+ (R08926, EC 1.1.1.122). Catalysed by D-threo-aldose 1-dehydrogenase: BC3410.
  Methanesulfonic acid <=> Sulfite. Methanesulfonic acid + Reduced FMN + Oxygen <=> FMN + Sulfite + H2O + Formaldehyde (R10206, EC 1.14.14.34, 1.14.14.5). Catalysed by alkanesulfonate monooxygenase: BC2909.
  3,24-Dioxocholest-4-en-26-oyl-CoA <=> 3-Oxochol-4-en-24-oyl-CoA. 3,24-Dioxocholest-4-en-26-oyl-CoA + CoA <=> 3-Oxochol-4-en-24-oyl-CoA + Propanoyl-CoA (R13467, EC 2.3.1.16). Catalysed by acetyl-CoA acyltransferase: BC5003.
  3,22-Dioxochol-4-en-24-oyl-CoA <=> 3-Oxopregnene-20-carboxyl-CoA. 3,22-Dioxochol-4-en-24-oyl-CoA + CoA <=> 3-Oxopregnene-20-carboxyl-CoA + Acetyl-CoA (R13471, EC 2.3.1.16). Catalysed by acetyl-CoA acyltransferase: BC5003.
  3-[(3aS,4S,5R,7aS)-5-Hydroxy-7a-methyl-1-oxooctahydro-1H-inden-4-yl]-3-oxopropanoyl-CoA <=> (3aS,4S,5R,7aS)-5-Hydroxy-7a-methyl-1-oxooctahydro-1H-indene-4-carboxyl-CoA + Acetyl-CoA. 3-[(3aS,4S,5R,7aS)-5-Hydroxy-7a-methyl-1-oxooctahydro-1H-inden-4-yl]-3-oxopropanoyl-CoA + CoA <=> (3aS,4S,5R,7aS)-5-Hydroxy-7a-methyl-1-oxooctahydro-1H-indene-4-carboxyl-CoA + Acetyl-CoA (R13479, EC 2.3.1.16). Catalysed by acetyl-CoA acyltransferase: BC5003.
  9-Carboxy-6-methyl-3,7-dioxononanoyl-CoA <=> 7-Carboxy-4-methyl-5-oxoheptanoyl-CoA. 9-Carboxy-6-methyl-3,7-dioxononanoyl-CoA + CoA <=> 7-Carboxy-4-methyl-5-oxoheptanoyl-CoA + Acetyl-CoA (R13483, EC 2.3.1.16). Catalysed by acetyl-CoA acyltransferase: BC5003.

[Modules complete in this genome]
  Pentose phosphate pathway, non-oxidative phase, fructose-6P => ribose-5P (M00007)
  Phosphate acetyltransferase-acetate kinase pathway, acetyl-CoA => acetate (M00579)
  Methylcitrate cycle (M00982)

[Related pathways]
  Glycolysis / Gluconeogenesis; Citrate cycle (TCA cycle); Pentose phosphate pathway; Fructose and mannose metabolism; Ascorbate and aldarate metabolism; Purine metabolism; Glycine, serine and threonine metabolism; Lysine biosynthesis; Lysine degradation; Tyrosine metabolism; Phenylalanine metabolism; Chlorocyclohexane and chlorobenzene degradation; Benzoate degradation; Phosphonate and phosphinate metabolism; Inositol phosphate metabolism; Pyruvate metabolism; Xylene degradation; Chloroalkane and chloroalkene degradation; Naphthalene degradation; Aminobenzoate degradation; Glyoxylate and dicarboxylate metabolism; Nitrotoluene degradation; Styrene degradation; Methane metabolism; Carbon fixation by Calvin cycle; Other carbon fixation pathways; Vitamin B6 metabolism; Nicotinate and nicotinamide metabolism; Pinene, camphor and geraniol degradation; Nitrogen metabolism; Sulfur metabolism
